Pyrimidine synthesis in Acinetobacter baumannii Naval 18
Subsystem of AGORA2 Acinetobacter baumannii Naval 18, a genome-scale metabolic model of Acinetobacter baumannii Naval 18, version 2.01. It holds 9 reactions and 18 genes.

1. Carbamoyl-Phosphate Synthase (Glutamine-Hydrolysing), EC 6.3.5.5
   2 ATP + L-glutamine + Water + Bicarbonate → 2 ADP + Carbamoyl phosphate + L-glutamate + 2 proton + hydrogenphosphate  (cytosol)
   Genes: 903897.3.1632_1.peg or 903897.3.1633_4.peg

2. aspartate carbamoyltransferase, EC 2.1.3.2
   L-aspartate + Carbamoyl phosphate → N-Carbamoyl-L-aspartate + proton + hydrogenphosphate  (cytosol)
   Genes: 903897.3.3810_5.peg

3. Dihydroorotase, EC 3.5.2.3
   (S)-dihydroorotate + Water ⇌ N-Carbamoyl-L-aspartate + proton  (cytosol)
   Genes: 903897.3.152_6.peg or 903897.3.3695_6.peg or 903897.3.3811_6.peg

4. CTP Synthase (Glutamine), EC 6.3.4.2
   ATP + L-glutamine + Water + UTP → ADP + CTP + L-glutamate + 2 proton + hydrogenphosphate  (cytosol)
   Genes: 903897.3.2696_19.peg

5. dihydoorotic acid dehydrogenase (quinone8), EC 1.3.5.2
   (S)-dihydroorotate + Ubiquinone-8 → Orotate + Ubiquinol-8  (cytosol)
   Genes: 903897.3.2203_7.peg

6. Orotidine-5-phosphate pyrophosphate phosphoribosyltransferase, EC 2.4.2.10
   Orotate + 5-Phospho-alpha-D-ribose 1-diphosphate → Orotidine 5-phosphate + Diphosphate  (cytosol)
   Genes: 903897.3.1022_13.peg

7. Orotidine-5-Phosphate Decarboxylase, EC 4.1.1.23
   proton + Orotidine 5-phosphate → Carbon dioxide + UMP  (cytosol)
   Genes: 903897.3.4296_14.peg

8. dihydroorotic acid (menaquinone-8), EC 1.3.5.2
   (S)-dihydroorotate + Menaquinone 8 → Menaquinol 8 + Orotate  (cytosol)
   Genes: 903897.3.2203_7.peg

9. yUMP synthetase, EC 4.2.1.70
   alpha-D-Ribose 5-phosphate + uracil ⇌ Water + Pseudouridine 5-phosphate  (cytosol)
   Genes: (Acinetobacter_baumannii_Naval_18__.RAST.CDS.1436 and (Acinetobacter_baumannii_Naval_18__.RAST.CDS.3640 or Acinetobacter_baumannii_Naval_18__.RAST.CDS.2923)) or (unknown gene and Acinetobacter_baumannii_Naval_18__.RAST.CDS.3618 and (Acinetobacter_baumannii_Naval_18__.RAST.CDS.3313 or Acinetobacter_baumannii_Naval_18__.RAST.CDS.2892) and unknown gene and Acinetobacter_baumannii_Naval_18__.RAST.CDS.4038 and Acinetobacter_baumannii_Naval_18__.RAST.CDS.4012)

Genes: 903897.3.3810_5.peg, 903897.3.1632_1.peg, 903897.3.1633_4.peg, 903897.3.2696_19.peg, 903897.3.2203_7.peg, 903897.3.152_6.peg, 903897.3.3695_6.peg, 903897.3.3811_6.peg, 903897.3.4296_14.peg, 903897.3.1022_13.peg, Acinetobacter_baumannii_Naval_18__.RAST.CDS.1436, Acinetobacter_baumannii_Naval_18__.RAST.CDS.3640, Acinetobacter_baumannii_Naval_18__.RAST.CDS.2923, Acinetobacter_baumannii_Naval_18__.RAST.CDS.3618, Acinetobacter_baumannii_Naval_18__.RAST.CDS.3313, Acinetobacter_baumannii_Naval_18__.RAST.CDS.2892, Acinetobacter_baumannii_Naval_18__.RAST.CDS.4038, Acinetobacter_baumannii_Naval_18__.RAST.CDS.4012